One subsystem of AGORA2 Streptococcus pneumoniae GA19690, a genome-scale metabolic model of Streptococcus pneumoniae GA19690, version 2.01: 143 reactions and 120 genes.

- 4-Aminobenzoate [extracellular space] + H+ [extracellular space] -> 4-Aminobenzoate [cytosol] + H+ [cytosol]. 4-aminobenzoic acid transport via proton symport, no gene assigned.
- Acetaldehyde [extracellular space] <-> Acetaldehyde [cytosol]. Acetaldehyde Reversible Transport, no gene assigned.
- N-acetyl-D-glucosamine [extracellular space] + H+ [extracellular space] -> N-acetyl-D-glucosamine [cytosol] + H+ [cytosol]. N-acetylglucosamine transport via proton symport irreversible, no gene assigned.
- N-acetyl-D-glucosamine [extracellular space] + Phosphoenolpyruvate [cytosol] -> N-acetyl-D-glucosamine 6-phosphate(2-) [cytosol] + Pyruvate [cytosol]. N-Acetyl-D-glucosamine transport via PEP:Pyr PTS (EC 2.7.1.69), encoded by SPAR59_RS08995 and unknown gene and SPAR59_RS11185 and SPAR59_RS11185.
- N-acetylneuraminate [extracellular space] + ATP [cytosol] + H2O [cytosol] -> N-acetylneuraminate [cytosol] + ADP [cytosol] + H+ [cytosol] + phosphate [cytosol]. N-acetylneuraminic acid uptake via ABC transporter, no gene assigned.
- Acetate [extracellular space] <-> Acetate [cytosol]. acetate transporter, no gene assigned.
- Adenine [extracellular space] + H+ [extracellular space] -> Adenine [cytosol] + H+ [cytosol]. adenine transport in via proton symport, no gene assigned.
- L-alanyl-L-aspartate [extracellular space] + ATP [cytosol] + H2O [cytosol] -> ADP [cytosol] + L-alanyl-L-aspartate [cytosol] + H+ [cytosol] + phosphate [cytosol]. L-alanyl-L-aspartate transport via ABC system, encoded by SPAR59_RS12120 or SPAR59_RS12130 or SPAR59_RS12125 or (SPAR59_RS10440 or SPAR59_RS12140 or SPAR59_RS13750 or SPAR59_RS07455).
- L-alanyl-L-glutamine [extracellular space] + ATP [cytosol] + H2O [cytosol] -> ADP [cytosol] + L-alanyl-L-glutamine [cytosol] + H+ [cytosol] + phosphate [cytosol]. L-alanyl-L-glutamine transport via ABC system, encoded by SPAR59_RS12120 or SPAR59_RS12130 or SPAR59_RS12125 or (SPAR59_RS13750 or SPAR59_RS12140 or SPAR59_RS10440 or SPAR59_RS07455).
- L-alanyl-L-glutamate [extracellular space] + ATP [cytosol] + H2O [cytosol] -> ADP [cytosol] + L-alanyl-L-glutamate [cytosol] + H+ [cytosol] + phosphate [cytosol]. L-alanyl-L-glutamate transport via ABC system, encoded by SPAR59_RS12120 or SPAR59_RS12130 or SPAR59_RS12125 or (SPAR59_RS07455 or SPAR59_RS13750 or SPAR59_RS12140 or SPAR59_RS10440).
- L-alanylglycine [extracellular space] + ATP [cytosol] + H2O [cytosol] -> ADP [cytosol] + L-alanylglycine [cytosol] + H+ [cytosol] + phosphate [cytosol]. L-alanylglycine transport via ABC system, encoded by SPAR59_RS12120 or SPAR59_RS12130 or SPAR59_RS12125 or (SPAR59_RS07455 or SPAR59_RS10440 or SPAR59_RS13750 or SPAR59_RS12140).
- L-alanyl-L-histidine [extracellular space] + ATP [cytosol] + H2O [cytosol] -> ADP [cytosol] + L-alanyl-L-histidine [cytosol] + H+ [cytosol] + phosphate [cytosol]. L-alanyl-L-histidine transport via ABC system, encoded by SPAR59_RS12120 or SPAR59_RS12130 or SPAR59_RS12125 or (SPAR59_RS07455 or SPAR59_RS12140 or SPAR59_RS13750 or SPAR59_RS10440).
- L-alanyl-L-leucine [extracellular space] + ATP [cytosol] + H2O [cytosol] -> ADP [cytosol] + L-alanyl-L-leucine [cytosol] + H+ [cytosol] + phosphate [cytosol]. L-alanyl-L-leucine transport via ABC system, encoded by SPAR59_RS12120 or SPAR59_RS12130 or SPAR59_RS12125 or (SPAR59_RS07455 or SPAR59_RS10440 or SPAR59_RS12140 or SPAR59_RS13750).
- L-alanyl-L-threonine [extracellular space] + ATP [cytosol] + H2O [cytosol] -> ADP [cytosol] + L-alanyl-L-threonine [cytosol] + H+ [cytosol] + phosphate [cytosol]. L-alanyl-L-threonine transport via ABC system, encoded by SPAR59_RS12120 or SPAR59_RS12130 or SPAR59_RS12125 or (SPAR59_RS07455 or SPAR59_RS13750 or SPAR59_RS12140 or SPAR59_RS10440).
- L-alanine [extracellular space] + H+ [extracellular space] <-> L-alanine [cytosol] + H+ [cytosol]. L-Alanine Reversible Transport via Proton Symport, no gene assigned.
- Arbutin [extracellular space] + Phosphoenolpyruvate [cytosol] -> Arbutin 6-phosphate [cytosol] + Pyruvate [cytosol]. arbutin transport via PEP:Pyr PTS, encoded by SPAR59_RS05530 and SPAR59_RS05530 and SPAR59_RS05530 and SPAR59_RS08995 and unknown gene.
- L-arabinose [extracellular space] + ATP [cytosol] + H2O [cytosol] -> ADP [cytosol] + L-arabinose [cytosol] + H+ [cytosol] + phosphate [cytosol]. L-arabinose transport via ABC system (EC 3.6.3.17), encoded by ((SPAR59_RS03480 or SPAR59_RS12165) and (SPAR59_RS07035 or SPAR59_RS11675 or SPAR59_RS12160) and SPAR59_RS12170) or SPAR59_RS10700.
- L-arginine [extracellular space] + ATP [cytosol] + H2O [cytosol] -> ADP [cytosol] + L-arginine [cytosol] + H+ [cytosol] + phosphate [cytosol]. L-arginine transport via ABC system (EC 3.6.3.21), encoded by 760800.3.408_30.peg or 760800.3.872_30.peg.
- L-arginine [extracellular space] + Ornithine [cytosol] <-> L-arginine [cytosol] + Ornithine [extracellular space]. Y+Lat2 Utilized Transport, encoded by 760800.3.804.peg.
- L-arginine [extracellular space] + H+ [extracellular space] -> L-arginine [cytosol] + H+ [cytosol]. L arginine transport in via proton symport, no gene assigned.
- L-asparagine [extracellular space] + H+ [extracellular space] <-> L-asparagine [cytosol] + H+ [cytosol]. L-asparagine reversible transport via proton symport, no gene assigned.
- L-aspartate [extracellular space] + H+ [extracellular space] <-> L-aspartate [cytosol] + H+ [cytosol]. L-aspartate reversible transport via proton symport, no gene assigned.
- ATP [cytosol] + Biotin [extracellular space] + H2O [cytosol] -> ADP [cytosol] + Biotin [cytosol] + H+ [cytosol] + phosphate [cytosol]. Biotin transport via ABC system, encoded by 760800.3.696_16.peg.
- calcium(2+) [extracellular space] + H+ [cytosol] -> calcium(2+) [cytosol] + H+ [extracellular space]. Calcium transport via proton antiport, irreversible, no gene assigned.
- ATP [cytosol] + Cadmium [cytosol] + H2O [cytosol] -> ADP [cytosol] + Cadmium [extracellular space] + H+ [cytosol] + phosphate [cytosol]. cadmium transport out via ABC system (EC 3.6.3.3, 3.6.3.46), encoded by SPAR59_RS06735 or SPAR59_RS06175.
- Cadmium [cytosol] + H+ [extracellular space] + potassium [extracellular space] <-> Cadmium [extracellular space] + H+ [cytosol] + potassium [cytosol]. cadmium transport out via antiport, reversible, encoded by SPAR59_RS11975.
- potassium [extracellular space] <-> potassium [cytosol]. potassium transport via uniport reversible (facilitated diffusion), no gene assigned.
- H+ [extracellular space] + potassium [cytosol] -> H+ [cytosol] + potassium [extracellular space]. potassium proton antiporter irreversible, encoded by (SPAR59_RS03425 or SPAR59_RS05145) or (SPAR59_RS03430 or SPAR59_RS05150).
- H+ [extracellular space] + potassium [extracellular space] + Zinc [cytosol] <-> H+ [cytosol] + potassium [cytosol] + Zinc [extracellular space]. Zinc transport out via antiport, encoded by SPAR59_RS11975.
- ATP [cytosol] + H2O [cytosol] + Zinc [extracellular space] -> ADP [cytosol] + H+ [cytosol] + phosphate [cytosol] + Zinc [cytosol]. zinc transport via ABC system (EC 3.6.3.5), encoded by SPAR59_RS07070 and unknown gene and SPAR59_RS07065.
- cellobiose [extracellular space] + Phosphoenolpyruvate [cytosol] -> 6-Phospho-beta-D-glucosyl-(1,4)-D-glucose [cytosol] + Pyruvate [cytosol]. cellobiose transport via PEPPyr PTS, encoded by ((SPAR59_RS04515 or SPAR59_RS04260 or SPAR59_RS11755 or SPAR59_RS12900 or SPAR59_RS11735) and (SPAR59_RS12910 or SPAR59_RS11740 or SPAR59_RS04250 or SPAR59_RS04505)) or (SPAR59_RS12905 or SPAR59_RS04255 or SPAR59_RS11745 or SPAR59_RS04495).
- ATP [cytosol] + L-cysteinylglycine [extracellular space] + H2O [cytosol] -> ADP [cytosol] + L-cysteinylglycine [cytosol] + H+ [cytosol] + phosphate [cytosol]. L-cysteinylglycine transport via ABC system, encoded by SPAR59_RS12120 or SPAR59_RS12130 or SPAR59_RS12125 or (SPAR59_RS07455 or SPAR59_RS10440 or SPAR59_RS12140 or SPAR59_RS13750).
- CO2 [extracellular space] <-> CO2 [cytosol]. CO2 Transporter via Diffusion, no gene assigned.
- Co2+ [cytosol] <-> Co2+ [extracellular space]. cobalt transport in/out via permease (no H+), encoded by SPAR59_RS11510 or SPAR59_RS03955.
- ATP [cytosol] + L-cysteine [extracellular space] + H2O [cytosol] -> ADP [cytosol] + L-cysteine [cytosol] + H+ [cytosol] + phosphate [cytosol]. L-cysteine transport via ABC system (EC 3.6.3.21), encoded by 760800.3.143_19.peg or 760800.3.545_19.peg.
- meso-2,6-Diaminoheptanedioate [extracellular space] + ATP [cytosol] + H2O [cytosol] -> meso-2,6-Diaminoheptanedioate [cytosol] + ADP [cytosol] + H+ [cytosol] + phosphate [cytosol]. M-diaminopimelic acid ABC transport, no gene assigned.
- ATP [cytosol] + Gemcitabine [extracellular space] + H2O [cytosol] -> ADP [cytosol] + Gemcitabine [cytosol] + H+ [cytosol] + phosphate [cytosol]. Gemcitabine (2,2-difluorodeoxycytidine) Purine nucleoside ABC transporter, encoded by 760800.3.893_22.peg or 760800.3.894_23.peg or 760800.3.895_24.peg or 760800.3.896_25.peg.
- 2,2-Difluorodeoxyuridine [cytosol] -> 2,2-Difluorodeoxyuridine [extracellular space]. 2,2-Difluorodeoxyuridine export, encoded by 760800.3.893_22.peg or 760800.3.894_23.peg or 760800.3.895_24.peg or 760800.3.896_25.peg.
- Ethanol [extracellular space] + H+ [extracellular space] <-> Ethanol [cytosol] + H+ [cytosol]. ethanol reversible transport via proton symport, no gene assigned.
- ATP [cytosol] + Fe2+ [extracellular space] + H2O [cytosol] -> ADP [cytosol] + Fe2+ [cytosol] + H+ [cytosol] + phosphate [cytosol]. iron (II) transport via ABC system, no gene assigned.
- ATP [cytosol] + Fe3+ [extracellular space] + H2O [cytosol] -> ADP [cytosol] + Fe3+ [cytosol] + H+ [cytosol] + phosphate [cytosol]. iron (III) transport via ABC system (EC 3.6.3.30), no gene assigned.
- ATP [cytosol] + Folate [cytosol] + H2O [cytosol] -> ADP [cytosol] + Folate [extracellular space] + H+ [cytosol] + phosphate [cytosol]. Folate Transport by ABCa11, encoded by 760800.3.2063_27.peg.
- Formate [extracellular space] <-> Formate [cytosol]. formate transport via diffusion, no gene assigned.
- D-Fructose [extracellular space] + Phosphoenolpyruvate [cytosol] -> D-Fructose 1-phosphate [cytosol] + Pyruvate [cytosol]. D-fructose transport via PEP:Pyr PTS, encoded by (SPAR59_RS10880 or SPAR59_RS07570) and (SPAR59_RS10880 or SPAR59_RS07570) and SPAR59_RS08995 and unknown gene and (SPAR59_RS07570 or SPAR59_RS10880).
- D-Fructose [extracellular space] <-> D-Fructose [cytosol]. Transport of D-Fructose via Uniport, no gene assigned.
- galactitol [extracellular space] + Phosphoenolpyruvate [cytosol] -> Galactitol 1-phosphate [cytosol] + Pyruvate [cytosol]. Galactitol transport via PEP:Pyr PTS, encoded by unknown genes and SPAR59_RS08995 and unknown gene.
- ATP [cytosol] + D-Galactose [extracellular space] + H2O [cytosol] -> ADP [cytosol] + D-Galactose [cytosol] + H+ [cytosol] + phosphate [cytosol]. D-galactose transport via ABC system (EC 3.6.3.17), no gene assigned.
- D-Glucosamine [extracellular space] + Phosphoenolpyruvate [cytosol] -> D-Glucosamine 6-phosphate [cytosol] + Pyruvate [cytosol]. D-glucosamine transport via PEP:Pyr PTS, encoded by SPAR59_RS08995 and unknown gene.
- glycolaldehyde [extracellular space] <-> glycolaldehyde [cytosol]. Glycoaldehydye reversible transport, no gene assigned.
- D-glucuronate [extracellular space] + H+ [extracellular space] <-> D-glucuronate [cytosol] + H+ [cytosol]. glucuronate transport in via proton symport, no gene assigned.
- ATP [cytosol] + D-glucose [extracellular space] + H2O [cytosol] -> ADP [cytosol] + D-glucose [cytosol] + H+ [cytosol] + phosphate [cytosol]. D-glucose transport via ABC system (EC 3.6.3.17), encoded by (SPAR59_RS12170 and (SPAR59_RS11675 or SPAR59_RS07035 or SPAR59_RS12160) and (SPAR59_RS12165 or SPAR59_RS03480)) or SPAR59_RS10700.
- D-glucose [extracellular space] + Phosphoenolpyruvate [cytosol] -> D-Glucose 6-phosphate [cytosol] + Pyruvate [cytosol]. D-glucose transport via PEP:Pyr PTS, encoded by (unknown gene and SPAR59_RS08995 and unknown genes or (SPAR59_RS06305 and SPAR59_RS06305).
- L-glutamate [extracellular space] + H+ [extracellular space] <-> L-glutamate [cytosol] + H+ [cytosol]. L-glutamate transport via proton symport, reversible, no gene assigned.
- ATP [cytosol] + Glycyl-L-asparagine [extracellular space] + H2O [cytosol] -> ADP [cytosol] + Glycyl-L-asparagine [cytosol] + H+ [cytosol] + phosphate [cytosol]. Glycyl-L-asparagine transport via ABC system, encoded by SPAR59_RS12120 or SPAR59_RS12130 or SPAR59_RS12125 or (SPAR59_RS07455 or SPAR59_RS13750 or SPAR59_RS12140 or SPAR59_RS10440).
- ATP [cytosol] + Glycyl-L-aspartate [extracellular space] + H2O [cytosol] -> ADP [cytosol] + Glycyl-L-aspartate [cytosol] + H+ [cytosol] + phosphate [cytosol]. Glycyl-L-aspartate transport via ABC system, encoded by SPAR59_RS12120 or SPAR59_RS12130 or SPAR59_RS12125 or (SPAR59_RS07455 or SPAR59_RS12140 or SPAR59_RS13750 or SPAR59_RS10440).
- ATP [cytosol] + glycine betaine [extracellular space] + H2O [cytosol] -> ADP [cytosol] + glycine betaine [cytosol] + H+ [cytosol] + phosphate [cytosol]. Glycine betaine transport via ABC system, encoded by SPAR59_RS11995 or SPAR59_RS11990.
- ATP [cytosol] + Gly-Cys [extracellular space] + H2O [cytosol] -> ADP [cytosol] + Gly-Cys [cytosol] + H+ [cytosol] + phosphate [cytosol]. Gly-Cys ABC transporter, encoded by SPAR59_RS12120 or SPAR59_RS12130 or SPAR59_RS12125 or (SPAR59_RS10440 or SPAR59_RS13750 or SPAR59_RS12140 or SPAR59_RS07455).
- Glycerol [cytosol] <-> Glycerol [extracellular space]. Glycerol Transport via Channel, encoded by SPAR59_RS07120.
- ATP [cytosol] + Glycyl-L-glutamine [extracellular space] + H2O [cytosol] -> ADP [cytosol] + Glycyl-L-glutamine [cytosol] + H+ [cytosol] + phosphate [cytosol]. Glycyl-L-glutamine transport via ABC system, encoded by SPAR59_RS12120 or SPAR59_RS12130 or SPAR59_RS12125 or (SPAR59_RS07455 or SPAR59_RS12140 or SPAR59_RS13750 or SPAR59_RS10440).
- ATP [cytosol] + Glycyl-L-glutamate [extracellular space] + H2O [cytosol] -> ADP [cytosol] + Glycyl-L-glutamate [cytosol] + H+ [cytosol] + phosphate [cytosol]. Glycyl-L-glutamate transport via ABC system, encoded by SPAR59_RS12120 or SPAR59_RS12130 or SPAR59_RS12125 or (SPAR59_RS12140 or SPAR59_RS13750 or SPAR59_RS10440 or SPAR59_RS07455).
- Glycylleucine [extracellular space] + H+ [extracellular space] -> Glycylleucine [cytosol] + H+ [cytosol]. Transport of Glycylleucine by the Apical Pept1 Amino Acid Transporters, encoded by SPAR59_RS12120 or SPAR59_RS12130 or SPAR59_RS12125 or (SPAR59_RS07455 or SPAR59_RS10440 or SPAR59_RS13750 or SPAR59_RS12140).
- ATP [cytosol] + Glycyl-L-methionine [extracellular space] + H2O [cytosol] -> ADP [cytosol] + Glycyl-L-methionine [cytosol] + H+ [cytosol] + phosphate [cytosol]. Glycyl-L-methionine transport via ABC system, encoded by SPAR59_RS12120 or SPAR59_RS12130 or SPAR59_RS12125 or (SPAR59_RS10440 or SPAR59_RS12140 or SPAR59_RS13750 or SPAR59_RS07455).
- ATP [cytosol] + Glycylphenylalanine [extracellular space] + H2O [cytosol] -> ADP [cytosol] + Glycylphenylalanine [cytosol] + H+ [cytosol] + phosphate [cytosol]. Glycyl-L-phenylalanine transport via ABC system, encoded by SPAR59_RS12120 or SPAR59_RS12130 or SPAR59_RS12125 or (SPAR59_RS10440 or SPAR59_RS13750 or SPAR59_RS12140 or SPAR59_RS07455).
- ATP [cytosol] + Glycylproline [extracellular space] + H2O [cytosol] -> ADP [cytosol] + Glycylproline [cytosol] + H+ [cytosol] + phosphate [cytosol]. Glycyl-L-proline transport via ABC system, encoded by SPAR59_RS12120 or SPAR59_RS12130 or SPAR59_RS12125 or (SPAR59_RS10440 or SPAR59_RS13750 or SPAR59_RS12140 or SPAR59_RS07455).
- ATP [cytosol] + Glycyl-L-tyrosine [extracellular space] + H2O [cytosol] -> ADP [cytosol] + Glycyl-L-tyrosine [cytosol] + H+ [cytosol] + phosphate [cytosol]. Glycyl-L-tyrosine transport via ABC system, encoded by SPAR59_RS12120 or SPAR59_RS12130 or SPAR59_RS12125 or (SPAR59_RS07455 or SPAR59_RS10440 or SPAR59_RS12140 or SPAR59_RS13750).
- H2O [extracellular space] <-> H2O [cytosol]. H2O Transport via Diffusion, no gene assigned.
- Hydrogen sulfide [extracellular space] <-> Hydrogen sulfide [cytosol]. h2s transport (diffusion), no gene assigned.
- ATP [cytosol] + H2O [cytosol] + Protoheme [extracellular space] -> ADP [cytosol] + H+ [cytosol] + Protoheme [cytosol] + phosphate [cytosol]. Heme transport via ABC system (EC 3.6.3.41), no gene assigned.
- ATP [cytosol] + H2O [cytosol] + Hg2+ [cytosol] -> ADP [cytosol] + H+ [cytosol] + Hg2+ [extracellular space] + phosphate [cytosol]. Mercury (Hg+2) ABC transporter, encoded by SPAR59_RS06735 or SPAR59_RS06175.
- H+ [extracellular space] + L-histidine [extracellular space] <-> H+ [cytosol] + L-histidine [cytosol]. L-histidine reversible transport via proton symport, no gene assigned.
- 4-Amino-5-hydroxymethyl-2-methylpyrimidine [extracellular space] + ATP [cytosol] + H2O [cytosol] -> 4-Amino-5-hydroxymethyl-2-methylpyrimidine [cytosol] + ADP [cytosol] + H+ [cytosol] + phosphate [cytosol]. Hydroxymethylpyrimidine transport via ABC, encoded by 760800.3.635_26.peg or 760800.3.636_29.peg or 760800.3.637_28.peg.
- ATP [cytosol] + H2O [cytosol] + L-isoleucine [extracellular space] -> ADP [cytosol] + H+ [cytosol] + L-isoleucine [cytosol] + phosphate [cytosol]. L-isoleucine transport via ABC system, encoded by 760800.3.663_22.peg or 760800.3.665_23.peg or 760800.3.666_26.peg or 760800.3.667_25.peg or 760800.3.668_24.peg.
- L-isoleucine [extracellular space] <-> L-isoleucine [cytosol]. Transport of L-Isoleucine  via Diffusion, encoded by 760800.3.141_29.peg.
- H+ [extracellular space] + L-isoleucine [extracellular space] -> H+ [cytosol] + L-isoleucine [cytosol]. L isoleucine transport in via proton symport, encoded by SPAR59_RS05750.
- L-isoleucine [extracellular space] + Sodium [extracellular space] -> L-isoleucine [cytosol] + Sodium [cytosol]. Transport of L-Isoleucine  via Sodium Symport, encoded by 760800.3.550_27.peg.
- ATP [cytosol] + H2O [cytosol] + Chicory inulin [extracellular space] -> ADP [cytosol] + H+ [cytosol] + Chicory inulin [cytosol] + phosphate [cytosol]. Inulin import through ABC transport system, no gene assigned.
- Lactose [extracellular space] + Phosphoenolpyruvate [cytosol] -> Lactose 6-phosphate [cytosol] + Pyruvate [cytosol]. Lactose transport via PEP:Pyr PTS (EC 2.8.3.1), encoded by (SPAR59_RS09035 or SPAR59_RS05140 or SPAR59_RS0102380) or SPAR59_RS09040 or (SPAR59_RS0102380 or SPAR59_RS05140 or SPAR59_RS09035).
- ATP [cytosol] + H2O [cytosol] + L-leucine [extracellular space] -> ADP [cytosol] + H+ [cytosol] + L-leucine [cytosol] + phosphate [cytosol]. L-leucine transport via ABC system, encoded by 760800.3.663_22.peg or 760800.3.665_23.peg or 760800.3.666_26.peg or 760800.3.667_25.peg or 760800.3.668_24.peg.
- H+ [extracellular space] + L-leucine [extracellular space] <-> H+ [cytosol] + L-leucine [cytosol]. L-leucine reversible transport via proton symport, encoded by SPAR59_RS05750.
- L-leucine [extracellular space] + Sodium [extracellular space] -> L-leucine [cytosol] + Sodium [cytosol]. Transport of L-Leucine via Sodium Symport, encoded by 760800.3.550_27.peg.
- H+ [extracellular space] + L-lysine [extracellular space] <-> H+ [cytosol] + L-lysine [cytosol]. L-lysine reversible transport via proton symport, encoded by 760800.3.407_23.peg.
- H+ [extracellular space] + L-lactate [extracellular space] <-> H+ [cytosol] + L-lactate [cytosol]. L-Lactate Reversible Transport via Proton Symport, no gene assigned.
- ATP [cytosol] + H2O [cytosol] + Maltohexaose [extracellular space] -> ADP [cytosol] + H+ [cytosol] + Maltohexaose [cytosol] + phosphate [cytosol]. maltohexaose transport via ABC system, encoded by SPAR59_RS06780 or SPAR59_RS06785 or SPAR59_RS06775.
- ATP [cytosol] + H2O [cytosol] + maltotriose [extracellular space] -> ADP [cytosol] + H+ [cytosol] + maltotriose [cytosol] + phosphate [cytosol]. Maltotriose transport via ABC system (EC 3.6.3), encoded by SPAR59_RS06780 and SPAR59_RS06775 and unknown gene and SPAR59_RS06785.
- ATP [cytosol] + H2O [cytosol] + Maltose [extracellular space] -> ADP [cytosol] + H+ [cytosol] + Maltose [cytosol] + phosphate [cytosol]. maltose transport via ABC system (EC 3.6.3.19), encoded by (SPAR59_RS12170 and (SPAR59_RS12160 or SPAR59_RS07035 or SPAR59_RS11675) and (SPAR59_RS12165 or SPAR59_RS03480)) or SPAR59_RS10700 or (SPAR59_RS06785 and SPAR59_RS06775 and SPAR59_RS06780).
- Maltose [extracellular space] + Phosphoenolpyruvate [cytosol] -> Maltose 6-phosphate [cytosol] + Pyruvate [cytosol]. maltose transport via PEP:Pyr PTS, encoded by SPAR59_RS06305 and SPAR59_RS08995 and unknown gene and SPAR59_RS06305.
- D-Mannose [extracellular space] + Phosphoenolpyruvate [cytosol] -> D-Mannose 6-phosphate [cytosol] + Pyruvate [cytosol]. D-mannose transport via PEP:Pyr PTS, encoded by SPAR59_RS04410 or (SPAR59_RS04415 and SPAR59_RS04420 and SPAR59_RS04420 and unknown gene and SPAR59_RS08995).
- ATP [cytosol] + H2O [cytosol] + L-methionyl-L-alanine [extracellular space] -> ADP [cytosol] + H+ [cytosol] + L-methionyl-L-alanine [cytosol] + phosphate [cytosol]. L-methionyl-L-alanine transport via ABC system, encoded by SPAR59_RS12120 or SPAR59_RS12130 or SPAR59_RS12125 or (SPAR59_RS07455 or SPAR59_RS10440 or SPAR59_RS13750 or SPAR59_RS12140).
- ATP [cytosol] + H2O [cytosol] + D-Methionine [extracellular space] -> ADP [cytosol] + H+ [cytosol] + D-Methionine [cytosol] + phosphate [cytosol]. D-methionine transport via ABC system, encoded by unknown gene and SPAR59_RS03855 and SPAR59_RS03840.
- ATP [cytosol] + H2O [cytosol] + L-Methionine Sulfoxide [extracellular space] -> ADP [cytosol] + H+ [cytosol] + L-Methionine Sulfoxide [cytosol] + phosphate [cytosol]. L-methionine S-oxide transport via ABC system, encoded by unknown gene and SPAR59_RS03855 and SPAR59_RS03840.
- ATP [cytosol] + H2O [cytosol] + L-methionine-R-sulfoxide [extracellular space] -> ADP [cytosol] + H+ [cytosol] + L-methionine-R-sulfoxide [cytosol] + phosphate [cytosol]. L-methionine R-oxide transport via ABC system, encoded by SPAR59_RS03840 and unknown gene and SPAR59_RS03855.
- ATP [cytosol] + H2O [cytosol] + L-methionine [extracellular space] -> ADP [cytosol] + H+ [cytosol] + L-methionine [cytosol] + phosphate [cytosol]. L-methionine transport via ABC system, encoded by 760800.3.144_25.peg or 760800.3.146_23.peg or 760800.3.147_24.peg or 760800.3.1944_23.peg or 760800.3.421_26.peg or 760800.3.423_27.peg or 760800.3.424_28.peg.
- Menaquinone 7 [extracellular space] -> Menaquinone 7 [cytosol]. Menaquinone secretion (menaquinone 7), no gene assigned.
- D-Mannitol [extracellular space] + Phosphoenolpyruvate [cytosol] -> D-Mannitol 1-phosphate [cytosol] + Pyruvate [cytosol]. mannitol transport via PEP:Pyr PTS, encoded by unknown genes and SPAR59_RS08995 and unknown genes.
- ATP [cytosol] + H2O [cytosol] + Mn2+ [extracellular space] -> ADP [cytosol] + H+ [cytosol] + Mn2+ [cytosol] + phosphate [cytosol]. manganese transport via ABC system (EC 3.6.3.35), encoded by SPAR59_RS11015 and SPAR59_RS11020 and SPAR59_RS11010 and unknown gene.
- ATP [cytosol] + H2O [cytosol] + Nicotinate [extracellular space] -> ADP [cytosol] + H+ [cytosol] + Nicotinate [cytosol] + phosphate [cytosol]. Nicotinic acid transport in via ABC transporter, encoded by 760800.3.1275.peg.
- H+ [extracellular space] + Sodium [cytosol] <-> H+ [cytosol] + Sodium [extracellular space]. Sodium Proton Antiporter (H:Na Is 1:1), encoded by SPAR59_RS05870 or (unknown gene and SPAR59_RS05870).
- H+ [cytosol] + Nicotinamide [cytosol] <-> H+ [extracellular space] + Nicotinamide [extracellular space]. Nicotinamide transport by proton symport reversible, no gene assigned.
- Ammonium [extracellular space] <-> Ammonium [cytosol]. Transport of Ammonium ion (EC 3.2.1.18), no gene assigned.
- NMN [extracellular space] -> NMN [cytosol]. NMN permease, encoded by 760800.3.1854_8.peg.
- O2 [extracellular space] -> O2 [cytosol]. O2 transport in via diffusion, no gene assigned.
- ATP [cytosol] + H2O [cytosol] + Lead [cytosol] -> ADP [cytosol] + H+ [cytosol] + Lead [extracellular space] + phosphate [cytosol]. Lead (Pb+2) ABC transporter, encoded by SPAR59_RS06175 or SPAR59_RS06735.
- ATP [cytosol] + H2O [cytosol] + phosphate [extracellular space] -> ADP [cytosol] + H+ [cytosol] + 2 phosphate [cytosol]. phosphate transport via ABC system (EC 3.6.3.27), encoded by (SPAR59_RS06655 or SPAR59_RS09880) and (SPAR59_RS09870 or SPAR59_RS06665) and (SPAR59_RS09875 or SPAR59_RS06660) and (SPAR59_RS09865 or SPAR59_RS06670 or SPAR59_RS09860).
- 3 Sodium [extracellular space] + phosphate [extracellular space] -> 3 Sodium [cytosol] + phosphate [cytosol]. PIt7ir, encoded by SPAR59_RS05215.
- ATP [cytosol] + H2O [cytosol] + (R)-Pantothenate [extracellular space] -> ADP [cytosol] + H+ [cytosol] + phosphate [cytosol] + (R)-Pantothenate [cytosol]. Pantothenate transport via ECF transporter, no gene assigned.
- ATP [cytosol] + H2O [cytosol] + L-proline [extracellular space] -> ADP [cytosol] + H+ [cytosol] + phosphate [cytosol] + L-proline [cytosol]. L-proline transport via ABC system, encoded by SPAR59_RS11995 or SPAR59_RS11990.
- ATP [cytosol] + H2O [cytosol] + Putrescine [extracellular space] -> ADP [cytosol] + H+ [cytosol] + phosphate [cytosol] + Putrescine [cytosol]. Putrescine-ABC transport (EC 3.6.3.31), encoded by SPAR59_RS09820 and unknown gene and SPAR59_RS09810 and SPAR59_RS09825 and unknown gene and SPAR59_RS09815 and unknown gene.
- ATP [cytosol] + H2O [cytosol] + Pyridoxine [extracellular space] -> ADP [cytosol] + H+ [cytosol] + phosphate [cytosol] + Pyridoxine [cytosol]. Pyridoxine transport via ECF transporter, encoded by 760800.3.1603_18.peg.
- ATP [cytosol] + H2O [cytosol] + Ubiquinone-8 [extracellular space] -> ADP [cytosol] + H+ [cytosol] + phosphate [cytosol] + Ubiquinone-8 [cytosol]. Ubiquinone-8 uptake via ABC transporter, no gene assigned.
- ATP [cytosol] + H2O [cytosol] + Raffinose [extracellular space] -> ADP [cytosol] + H+ [cytosol] + phosphate [cytosol] + Raffinose [cytosol]. raffinose transport via ABC system (import), no gene assigned.
- H+ [extracellular space] + Riboflavin [extracellular space] <-> H+ [cytosol] + Riboflavin [cytosol]. riboflavin transport in via proton symport reversible, encoded by SPAR59_RS05185.
- ATP [cytosol] + H2O [cytosol] + Riboflavin [extracellular space] -> ADP [cytosol] + H+ [cytosol] + phosphate [cytosol] + Riboflavin [cytosol]. Riboflavin Transport (ATP Dependent), encoded by 760800.3.426.peg.
- Phosphoenolpyruvate [cytosol] + Salicin [extracellular space] -> Pyruvate [cytosol] + Salicin 6-phosphate [cytosol]. salicin transport via PEP:Pyr PTS, encoded by SPAR59_RS05530 and unknown gene and SPAR59_RS08995 and SPAR59_RS05530 and SPAR59_RS05530.
- Phosphoenolpyruvate [cytosol] + D-glucitol [extracellular space] -> Pyruvate [cytosol] + D-Sorbitol 6-phosphate [cytosol]. D sorbitol transport via PEPPyr PTS, encoded by SPAR59_RS08995 and unknown genes.
- H+ [extracellular space] + sulfate [extracellular space] <-> H+ [cytosol] + sulfate [cytosol]. sulfate transport in via proton symport, no gene assigned.
- ATP [cytosol] + H2O [cytosol] + Spermidine [extracellular space] -> ADP [cytosol] + H+ [cytosol] + phosphate [cytosol] + Spermidine [cytosol]. spermidine transport via ABC system (EC 3.6.3.31), encoded by SPAR59_RS09825 and unknown gene and SPAR59_RS09810 and SPAR59_RS09820 and unknown genes and SPAR59_RS09815.
- ATP [cytosol] + H2O [cytosol] + Stachyose [extracellular space] -> ADP [cytosol] + H+ [cytosol] + phosphate [cytosol] + Stachyose [cytosol]. stachyose transport via ABC system (import), no gene assigned.
- H+ [extracellular space] + Succinate [extracellular space] <-> H+ [cytosol] + Succinate [cytosol]. succinate transport via proton symport, no gene assigned.
- Phosphoenolpyruvate [cytosol] + Sucrose [extracellular space] -> Pyruvate [cytosol] + Sucrose 6-phosphate [cytosol]. sucrose transport via PEP:Pyr PTS (EC 2.7.1.69), encoded by SPAR59_RS11365 and SPAR59_RS08995 and unknown gene and SPAR59_RS11365.
- ATP [cytosol] + H2O [cytosol] + Thiamin [extracellular space] -> ADP [cytosol] + H+ [cytosol] + phosphate [cytosol] + Thiamin [cytosol]. thiamine transport via ABC system, encoded by 760800.3.849_42.peg or 760800.3.850_43.peg or 760800.3.851_44.peg.
- H+ [extracellular space] + L-threonine [extracellular space] <-> H+ [cytosol] + L-threonine [cytosol]. L-threonine reversible transport via proton symport, no gene assigned.
- H+ [extracellular space] + Trimethylamine N-oxide [extracellular space] <-> H+ [cytosol] + Trimethylamine N-oxide [cytosol]. Trimethylamine N-oxide transport via proton symport, reversible, no gene assigned.
- H+ [extracellular space] + trimethylamine [extracellular space] <-> H+ [cytosol] + trimethylamine [cytosol]. Trimethylamine transport via proton symport, reversible, no gene assigned.
- Phosphoenolpyruvate [cytosol] + Trehalose [extracellular space] -> Pyruvate [cytosol] + alpha,alpha-Trehalose 6-phosphate [cytosol]. trehalose transport via PEP:Pyr PTS (EC 2.7.1.69), encoded by SPAR59_RS12100 and unknown gene and SPAR59_RS08995 and SPAR59_RS12100.
- H+ [extracellular space] + uracil [extracellular space] -> H+ [cytosol] + uracil [cytosol]. uracil transport in via proton symport, encoded by SPAR59_RS09485 or SPAR59_RS14265.
- ATP [cytosol] + H2O [cytosol] + L-valine [extracellular space] -> ADP [cytosol] + H+ [cytosol] + phosphate [cytosol] + L-valine [cytosol]. L-valine transport via ABC system, encoded by 760800.3.663_22.peg or 760800.3.665_23.peg or 760800.3.666_26.peg or 760800.3.667_25.peg or 760800.3.668_24.peg.
- L-valine [extracellular space] <-> L-valine [cytosol]. L-Valine Transport via Diffusion (Extracellular to Cytosol), encoded by 760800.3.141_29.peg.
- H+ [extracellular space] + L-valine [extracellular space] -> H+ [cytosol] + L-valine [cytosol]. L valine transport in via proton symport, encoded by SPAR59_RS05750.
- Sodium [extracellular space] + L-valine [extracellular space] -> Sodium [cytosol] + L-valine [cytosol]. L-Valine Transport in via Sodium Symport, encoded by 760800.3.550_27.peg.
- H+ [extracellular space] + Xanthine [extracellular space] -> H+ [cytosol] + Xanthine [cytosol]. xanthine transport in via proton symport, encoded by 760800.3.1842.peg.
- ATP [cytosol] + H2O [cytosol] + aldehydo-D-xylose [extracellular space] -> ADP [cytosol] + H+ [cytosol] + phosphate [cytosol] + aldehydo-D-xylose [cytosol]. D-xylose transport via ABC system, no gene assigned.
- formaldehyde [extracellular space] <-> formaldehyde [cytosol]. Free Diffusion, no gene assigned.
- Chloride [extracellular space] <-> Chloride [cytosol]. Major Facilitator(MFS) TCDB:2.A.1.14.6, no gene assigned.
- 7-Aminoclonazepam [extracellular space] <-> 7-Aminoclonazepam [cytosol]. 7-Aminoclonazepam transport, reversible, hypothetical reaction, no gene assigned.
- 7-Amino Nitrozepam [extracellular space] <-> 7-Amino Nitrozepam [cytosol]. 7-Amino Nitrozepam transport, reversible, hypothetical reaction, no gene assigned.
- Chloramphenicol [extracellular space] <-> Chloramphenicol [cytosol]. Chloramphenicol transport, reversible, hypothetical reaction, no gene assigned.
- Clonazepam [extracellular space] <-> Clonazepam [cytosol]. Clonazepam transport, reversible, hypothetical reaction, no gene assigned.
- Nitrosochloramphenicol [extracellular space] <-> Nitrosochloramphenicol [cytosol]. Nitrosochloramphenicol transport, reversible, hypothetical reaction, no gene assigned.
- Nitrazepam, Benzalin, Neozepam [extracellular space] <-> Nitrazepam, Benzalin, Neozepam [cytosol]. Nitrazepam transport, reversible, hypothetical reaction, no gene assigned.
- ATP [cytosol] + Cu2+ [extracellular space] + H2O [cytosol] -> ADP [cytosol] + Cu2+ [cytosol] + H+ [cytosol] + phosphate [cytosol]. Copper transport via ABC system (EC 3.6.3.4), encoded by SPAR59_RS06175 or SPAR59_RS06735.
- ATP [cytosol] + Cu2+ [cytosol] + H2O [cytosol] -> ADP [cytosol] + Cu2+ [extracellular space] + H+ [cytosol] + phosphate [cytosol]. Copper export via ATPase (EC 3.6.3, 3.6.3.4), encoded by SPAR59_RS06175 or SPAR59_RS06735.
- ATP [cytosol] + H2O [cytosol] + magnesium [extracellular space] -> ADP [cytosol] + H+ [cytosol] + magnesium [cytosol] + phosphate [cytosol]. magnesium transport via ABC system (EC 3.6.3.2), no gene assigned.
- magnesium [cytosol] <-> magnesium [extracellular space]. magnesium transport in/out via permease (no H+), encoded by SPAR59_RS11510 or SPAR59_RS03955.

Subsystem: Transport, extracellular